One subsystem of JX_bin_31_pep (JianfengLiu1/Biohydrogen_GEMs_iMeta), a genome-scale metabolic model of an organism or community that the file does not name: 3 reactions and 3 genes.
The model file names no subsystems; reactions are grouped by the subsystem or pathway that their identifiers have in BiGG, VMH, KEGG or MetaCyc, so a group may be only a fragment of its pathway.

1. Inorganic diphosphatase, EC 3.6.1.1
   H2O + Diphosphate → H+ + 2 Phosphate  (cytosol)
   Genes: JX_bin_31_GM001299 or JX_bin_31_GM001458

2. Inorganic triphosphatase, EC 3.6.1.25
   H2O + Inorganic triphosphate → H+ + Phosphate + Diphosphate  (cytosol)
   Genes: JX_bin_31_GM001458

3. Phosphoenolpyruvate carboxykinase, EC 4.1.1.49
   ATP + Oxaloacetate → ADP + CO2 + Phosphoenolpyruvate  (cytosol)
   Genes: JX_bin_31_GM000483

Subsystem: Anaplerotic Reactions